sucrose biosynthesis III in Bacteroides caecimuris
Subsystem of I48 (AGStecher/OMM12-Resource), a genome-scale metabolic model of Bacteroides caecimuris. It holds 4 reactions and 1 gene.

reaction | equation | compartment | EC | gene rule | PMID
rxn00558_c0: D-glucose-6-phosphate aldose-ketose-isomerase | D-glucose-6-phosphate <=> D-fructose-6-phosphate | cytosol | 5.3.1.9 | QQR16596_1 | -
rxn02380_c0: beta-D-Glucose 6-phosphate ketol-isomerase | beta-D-Glucose 6-phosphate <=> D-fructose-6-phosphate | cytosol | 5.3.1.9 | QQR16596_1 | -
rxn01977_c0: alpha-D-Glucose 6-phosphate ketol-isomerase | D-glucose-6-phosphate <=> beta-D-Glucose 6-phosphate | cytosol | 5.3.1.9 | QQR16596_1 | -
rxn15364_c0: alpha-D-Glucose 6-phosphate ketol-isomerase | 6-O-phosphonato-alpha-D-glucopyranose <=> 6-O-phosphonato-beta-D-fructofuranose | cytosol | 5.3.1.9 | QQR16596_1 | -